Aminoacyl-tRNA biosynthesis in Acidianus hospitalis (strain W1)
Subsystem of Path2Models BMID000000141911, a genome-scale metabolic model of Acidianus hospitalis (strain W1). It holds 25 reactions and 51 genes.
The model assigns no subsystems; reactions are grouped by the KEGG pathway of their KEGG reaction, so a group may be only a fragment of its pathway. Arrows are two-way because the pipeline did not curate directions.

1. L-Cysteine:tRNA(Cys) ligase (AMP-forming), EC 6.1.1.16
   H(+) + ATP + L-cysteine zwitterion + tRNA(Cys) ⇌ diphosphate(3-) + AMP + L-cysteinyl-tRNA(Cys)  (intracellular)
   Genes: cysS or MetaCyc_GHY6_492_MONOMER

2. L-glutamate:tRNA(Glu) ligase (AMP-forming), EC 6.1.1.17, 6.1.1.24
   ATP + L-glutamate + tRNA(Glu) ⇌ diphosphate(3-) + AMP + L-glutamyl-tRNA(Glu)  (intracellular)
   Genes: AHOS_RS03000 or MetaCyc_GHY6_599_MONOMER

3. Glu-tRNA(Gln):L-glutamine amido-ligase(ADP-forming), EC 6.3.5.7
   H2O + ATP + L-glutamine zwitterion + L-glutamyl-tRNA(Glu) ⇌ 2 H(+) + ADP + L-glutamate + Gln-tRNA(Gln) + phosphate  (intracellular)
   Genes: gatB or gatE or gatD or gatA or gatC or AHOS_RS11815 or MetaCyc_GHY6_775_MONOMER or MetaCyc_GHY6_1435_MONOMER or MetaCyc_GHY6_1436_MONOMER or MetaCyc_GHY6_1455_MONOMER or MetaCyc_GHY6_1456_MONOMER or MetaCyc_GHY6_2355_MONOMER

4. L-Glutamine:tRNA(Gln) ligase (AMP-forming), EC 6.1.1.18
   H(+) + diphosphate(3-) + AMP + Gln-tRNA(Gln) ⇌ ATP + L-glutamine zwitterion + tRNA(Gln)  (intracellular)

5. Asp-tRNA(Asn):L-glutamine amido-ligase (ADP-forming), EC 6.3.5.6
   H2O + ATP + L-glutamine zwitterion + L-aspartyl-tRNA(Asn) ⇌ 2 H(+) + ADP + L-glutamate + Asn-tRNA(Asn) + phosphate  (intracellular)
   Genes: gatB or gatA or gatC or AHOS_RS11815 or MetaCyc_GHY6_775_MONOMER or MetaCyc_GHY6_1435_MONOMER or MetaCyc_GHY6_1436_MONOMER or MetaCyc_GHY6_1455_MONOMER or MetaCyc_GHY6_1456_MONOMER

6. L-Asparagine:tRNA(Asn) ligase (AMP-forming), EC 6.1.1.22
   H(+) + diphosphate(3-) + AMP + Asn-tRNA(Asn) ⇌ L-asparagine zwitterion + ATP + tRNA(Asn)  (intracellular)

7. L-Aspartate:tRNAAsp ligase (AMP-forming), EC 6.1.1.-, 6.1.1.23
   ATP + L-aspartate(1-) + tRNA(Asn) ⇌ diphosphate(3-) + AMP + L-aspartyl-tRNA(Asn)  (intracellular)
   Genes: MetaCyc_GHY6_640_MONOMER

8. L-Aspartate:tRNA(Asp) ligase (AMP-forming), EC 6.1.1.12, 6.1.1.23
   ATP + L-aspartate(1-) + tRNA(Asp) ⇌ diphosphate(3-) + AMP + L-aspartyl-tRNA(Asn)  (intracellular)
   Genes: aspS or MetaCyc_GHY6_640_MONOMER

9. L-Isoleucine:tRNA(Ile) ligase (AMP-forming), EC 6.1.1.5
   H(+) + diphosphate(3-) + AMP + L-isoleucyl-tRNA(Ile) ⇌ L-isoleucine zwitterion + ATP + tRNA(Ile)  (intracellular)
   Genes: ileS or MetaCyc_GHY6_872_MONOMER

10. L-Histidine:tRNA(His) ligase (AMP-forming), EC 6.1.1.21
   H(+) + diphosphate(3-) + AMP + L-histidyl-tRNA(His) ⇌ L-histidine zwitterion + ATP + tRNA(His)  (intracellular)
   Genes: hisS or MetaCyc_GHY6_822_MONOMER

11. L-Phenylalanine:tRNA(Ala) ligase (AMP-forming), EC 6.1.1.20
   H(+) + diphosphate(3-) + AMP + L-phenylalanyl-tRNA(Phe) ⇌ ATP + tRNA(Phe) + L-phenylalanine  (intracellular)
   Genes: pheT or pheS or MetaCyc_GHY6_590_MONOMER or MetaCyc_GHY6_591_MONOMER

12. L-Arginine:tRNA(Arg) ligase (AMP-forming), EC 6.1.1.19
   2 H(+) + diphosphate(3-) + AMP + Arg-tRNA(Arg) ⇌ ATP + L-argininium(1+) + tRNA(Arg)  (intracellular)
   Genes: AHOS_RS07135 or MetaCyc_GHY6_1428_MONOMER

13. glycine:tRNA(Gly) ligase (AMP-forming), EC 6.1.1.14
   H(+) + diphosphate(3-) + AMP + glycyl-tRNA(Gly) ⇌ glycine + ATP + tRNA(Gly)  (intracellular)
   Genes: glyS or MetaCyc_GHY6_698_MONOMER

14. L-Serine:tRNA(Ser) ligase (AMP-forming), EC 6.1.1.11
   H(+) + diphosphate(3-) + AMP + L-seryl-tRNA(Ser) ⇌ ATP + L-serine + tRNA(Ser)  (intracellular)
   Genes: serS or MetaCyc_GHY6_1177_MONOMER

15. L-serine:tRNASec ligase (AMP-forming), EC 6.1.1.11
   H(+) + ATP + L-serine + tRNA(Sec) ⇌ diphosphate(3-) + AMP + L-seryl-tRNA(Sec)  (intracellular)
   Genes: serS or MetaCyc_GHY6_1177_MONOMER

16. L-Methionine:tRNAMet ligase (AMP-forming), EC 6.1.1.10
   H(+) + diphosphate(3-) + AMP + Met-tRNA(Met) ⇌ ATP + L-methionine zwitterion + tRNA(Met)  (intracellular)
   Genes: metG or MetaCyc_GHY6_1154_MONOMER or MetaCyc_GHY6_1216_MONOMER

17. L-Valine:tRNAVal ligase (AMP-forming), EC 6.1.1.9
   H(+) + diphosphate(3-) + AMP + L-valyl-tRNA(Val) ⇌ L-valine zwitterion + ATP + tRNA(Val)  (intracellular)
   Genes: AHOS_RS06970 or MetaCyc_GHY6_1394_MONOMER

18. L-Alanine:tRNA(Ala) ligase (AMP-forming), EC 6.1.1.7
   H(+) + diphosphate(3-) + AMP + Ala-tRNA(Ala) ⇌ ATP + L-alanine zwitterion + tRNA(Ala)  (intracellular)
   Genes: alaS or MetaCyc_GHY6_1342_MONOMER

19. L-Lysine:tRNALys ligase (AMP-forming), EC 6.1.1.6
   H(+) + ATP + L-lysinium(1+) + MNXM95609 ⇌ diphosphate(3-) + AMP + L-lysyl-tRNA(Lys)  (intracellular)
   Genes: lysS or MetaCyc_GHY6_689_MONOMER

20. L-Leucine:tRNA(Leu) ligase (AMP-forming), EC 6.1.1.4
   H(+) + diphosphate(3-) + AMP + Leu-tRNA(Leu) ⇌ L-leucine zwitterion + ATP + tRNA(Leu)  (intracellular)
   Genes: leuS or leuS or MetaCyc_GHY6_1189_MONOMER

21. L-Threonine:tRNA(Thr) ligase (AMP-forming), EC 6.1.1.3
   H(+) + diphosphate(3-) + AMP + L-threonyl-tRNA(Thr) ⇌ L-threonine zwitterion + ATP + tRNA(Thr)  (intracellular)
   Genes: thrS or MetaCyc_GHY6_1544_MONOMER

22. L-Tryptophan -tRNA(Trp) ligase (AMP-forming), EC 6.1.1.2
   H(+) + diphosphate(3-) + AMP + L-tryptophyl-tRNA(Trp) ⇌ ATP + tRNA(Trp) + L-tryptophan zwitterion  (intracellular)
   Genes: AHOS_RS05040 or MetaCyc_GHY6_1010_MONOMER

23. L-Tyrosine:tRNA(Tyr) ligase (AMP-forming), EC 6.1.1.1
   H(+) + diphosphate(3-) + AMP + L-tyrosyl-tRNA(Tyr) ⇌ ATP + L-tyrosine zwitterion + tRNA(Tyr)  (intracellular)
   Genes: AHOS_RS03405 or MetaCyc_GHY6_680_MONOMER

24. L-proline:tRNA(Pro) ligase (AMP-forming), EC 6.1.1.15
   H(+) + diphosphate(3-) + AMP + L-prolyl-tRNA(Pro) ⇌ L-proline + ATP + tRNA(Pro)  (intracellular)
   Genes: proS or MetaCyc_GHY6_1208_MONOMER

25. L-Glutamate:tRNA(Gln) ligase (AMP-forming), EC 6.1.1.24
   H(+) + ATP + tRNA(Gln) + L-glutamate ⇌ diphosphate(3-) + AMP + L-glutamyl-tRNA(Glu)  (intracellular)
   Genes: MetaCyc_GHY6_599_MONOMER